One subsystem of CP043320 (sDiegoMart/coralme), a genome-scale metabolic model of an organism or community that the file does not name: 7 reactions and 9 genes.
The model file names no subsystems; reactions are grouped by the subsystem or pathway that their identifiers have in BiGG, VMH, KEGG or MetaCyc, so a group may be only a fragment of its pathway.

- L-Alanine ⇌ D-Alanine in the cytosol. Alanine racemase (EC 5.1.1.1), encoded by G_PA14_69990. Rhea 20249, 20250; KEGG R00401; MetaNetX MNXR95693.
- H2O + FAD + D-Alanine → Ammonium + Pyruvate + FADH2 in the cytosol. D-Amino acid dehydrogenase (EC 1.4.99.1, 1.4.99.-), encoded by G_PA14_70040. MetaNetX MNXR97073.
- 2-Oxoglutarate + L-Alanine ⇌ L-Glutamate + Pyruvate in the cytosol. L-alanine transaminase (EC 2.6.1.2, 2.6.1.-, 2.6.1.66), encoded by G_PA14_27500 or G_PA14_62400. Rhea 19453, 19454; KEGG R00258; MetaNetX MNXR95698.
- 2-Oxoglutarate + L-Aspartate ⇌ L-Glutamate + Oxaloacetate in the cytosol. Aspartate transaminase (EC 2.6.1.1, 2.6.1.57, 2.6.1.84), encoded by G_PA14_23500 or G_PA14_62480. Rhea 21824, 21825; KEGG R00355; MetaNetX MNXR96079.
- ATP + H2O + L-Aspartate + L-Glutamine → L-Glutamate + H+ + AMP + Diphosphate + L-Asparagine in the cytosol. Asparagine synthase (glutamine-hydrolysing) (EC 6.3.5.4), encoded by G_PA14_00640. Rhea 12228, 12229; KEGG R00578; MetaNetX MNXR96059.
- H2O + O2 + L-Aspartate → Hydrogen peroxide + Ammonium + Oxaloacetate in the cytosol. L-aspartate oxidase (EC 1.4.3.16, 1.4.3.2), encoded by G_PA14_54450. Rhea 19025, 19026; KEGG R00357; MetaNetX MNXR96088.
- L-Aspartate → Ammonium + Fumarate in the cytosol. L-aspartase (EC 4.3.1.1), encoded by G_PA14_71650. Rhea 16601, 16602; KEGG R00490; MetaNetX MNXR96099.

Genes: G_PA14_69990, G_PA14_27500, G_PA14_62400, G_PA14_00640, G_PA14_54450, G_PA14_71650, G_PA14_23500, G_PA14_62480, G_PA14_70040

Subsystem: Alanine and Aspartate Metabolism